AGORA2 Campylobacter jejuni subsp jejuni 1893: ROS detoxification
Organism: Campylobacter jejuni subsp jejuni 1893
3 reactions and 9 genes.

- 2 proton + 2 superoxide => Hydrogen peroxide + O2 in the cytosol. Superoxide Dismutase (EC 1.15.1.1), encoded by WP_002851662.1 or CJE79_RS03030.
- Hydrogen peroxide + Reduced thioredoxin => 2 Water + Oxidized thioredoxin in the cytosol. hydrogen peroxide reductase (thioredoxin) (EC 1.11.1.7), encoded by WP_002858112.1 or WP_002851267.1 or WP_002852711.1 or CJE79_RS05935 or WP_002929470.1.
- 2 Hydrogen peroxide => 2 Water + O2 in the cytosol. Hydrogen-Peroxide:Hydrogen-Peroxide Oxidoreductase Ec:1.11.1.6, encoded by (WP_002868474.1 or CJE79_RS03125) or (WP_002868474.1 or CJE79_RS03125).